EMBL GEMs Corynebacterium aurimucosum ATCC 700975: Transport, extracellular
Organism: Corynebacterium aurimucosum ATCC 700975
41 reactions and 27 genes.
The model file names no subsystems; reactions are grouped by the subsystem or pathway that their identifiers have in BiGG, VMH, KEGG or MetaCyc, so a group may be only a fragment of its pathway.

- 4-Aminobutanoate [extracellular space] + H+ [extracellular space] ⇌ 4-Aminobutanoate [cytosol] + H+ [cytosol]. 4 aminobutyrate reversible transport in via proton symport, encoded by CAURI_RS05195.
- Acetaldehyde [extracellular space] ⇌ Acetaldehyde [cytosol]. Acetaldehyde reversible transport, spontaneous (no gene).
- N-Acetylneuraminate [extracellular space] + H+ [extracellular space] → N-Acetylneuraminate [cytosol] + H+ [cytosol]. N-acetylneuraminate proton symport, no gene assigned.
- 2-Oxoglutarate [extracellular space] + H+ [extracellular space] ⇌ 2-Oxoglutarate [cytosol] + H+ [cytosol]. 2 oxoglutarate reversible transport via symport, encoded by CAURI_RS12035.
- L-Alanine [extracellular space] + H+ [extracellular space] ⇌ L-Alanine [cytosol] + H+ [cytosol]. L alanine reversible transport via proton symport, encoded by CAURI_RS08365 or CAURI_RS10790.
- L-Aspartate [extracellular space] + 3 H+ [extracellular space] → L-Aspartate [cytosol] + 3 H+ [cytosol]. L-asparate transport via proton symport (3 H), encoded by CAURI_RS06880.
- Choline [extracellular space] + H+ [extracellular space] ⇌ Choline [cytosol] + H+ [cytosol]. Choline transport via proton symport, encoded by betT.
- CO2 [extracellular space] ⇌ CO2 [cytosol]. CO2 transporter via diffusion, spontaneous (no gene).
- Deoxycytidine [extracellular space] + H+ [extracellular space] → Deoxycytidine [cytosol] + H+ [cytosol]. Deoxycytidine transport in via proton symport, encoded by CAURI_RS09830.
- H+ [extracellular space] + D-Lactate [extracellular space] ⇌ H+ [cytosol] + D-Lactate [cytosol]. D lactate transport via proton symport, encoded by CAURI_RS05490.
- ATP [cytosol] + H2O [cytosol] + Deoxyribose [extracellular space] → ADP [cytosol] + H+ [cytosol] + Phosphate [cytosol] + Deoxyribose [cytosol]. Deoxyribose transport via ABC system, no gene assigned.
- Ethanolamine [extracellular space] ⇌ Ethanolamine [cytosol]. Ethanolamine transport via diffusion  extracellular, no gene assigned.
- Fumarate [extracellular space] + 3 H+ [extracellular space] → Fumarate [cytosol] + 3 H+ [cytosol]. Fumarate transport via proton symport (3 H), encoded by CAURI_RS06880 or dcuC.
- D-Glyceraldehyde [extracellular space] ⇌ D-Glyceraldehyde [cytosol]. Glyceraldehyde facilitated diffusion, encoded by CAURI_RS12480.
- Glycolate [extracellular space] + H+ [extracellular space] ⇌ Glycolate [cytosol] + H+ [cytosol]. Glycolate transport via proton symport, reversible, encoded by CAURI_RS05490.
- Glycerol [cytosol] ⇌ Glycerol [extracellular space]. Glycerol transport via channel, encoded by CAURI_RS12480.
- Guanine [extracellular space] + H+ [extracellular space] → Guanine [cytosol] + H+ [cytosol]. Guanine reversible transport via proton symport, encoded by CAURI_RS04040.
- H2O [extracellular space] ⇌ H2O [cytosol]. H2O transport via diffusion, spontaneous (no gene).
- Hydrogen sulfide [extracellular space] ⇌ Hydrogen sulfide [cytosol]. H2St, spontaneous (no gene).
- H+ [extracellular space] + Hypoxanthine [extracellular space] → H+ [cytosol] + Hypoxanthine [cytosol]. Hypoxanthine reversible transport via proton symport, encoded by CAURI_RS04040.
- H+ [extracellular space] + L-Idonate [extracellular space] ⇌ H+ [cytosol] + L-Idonate [cytosol]. L-idonate transport via proton symport, reversible (EC 3.6.3), encoded by CAURI_RS03300.
- H+ [extracellular space] + Potassium [extracellular space] → H+ [cytosol] + Potassium [cytosol]. Potassium reversible transport  via proton symport, encoded by CAURI_RS12835 or CAURI_RS00870.
- H+ [extracellular space] + Lactose [extracellular space] ⇌ H+ [cytosol] + Lactose [cytosol]. Lactose transport via proton symport, no gene assigned.
- H+ [extracellular space] + L-Lactate [extracellular space] ⇌ H+ [cytosol] + L-Lactate [cytosol]. L lactate reversible transport via proton symport, encoded by CAURI_RS05490.
- H+ [extracellular space] + L-Lysine [extracellular space] → H+ [cytosol] + L-Lysine [cytosol]. L lysine reversible transport via proton symport, encoded by CAURI_RS13015.
- 3 H+ [extracellular space] + L-Malate [extracellular space] → 3 H+ [cytosol] + L-Malate [cytosol]. Malate transport via proton symport (3 H), encoded by CAURI_RS06880.
- Sodium [cytosol] + H+ [extracellular space] → H+ [cytosol] + Sodium [extracellular space]. Sodium proton antiporter  HNA is 11, encoded by CAURI_RS12230 or CAURI_RS11875 or CAURI_RS11870 or CAURI_RS11865 or CAURI_RS08330.
- Ammonium [extracellular space] ⇌ Ammonium [cytosol]. Ammonia reversible transport, encoded by WP_080550388.1 (can also be spontaneous).
- NMN [extracellular space] → NMN [cytosol]. NMN permease, no gene assigned.
- O2 [extracellular space] ⇌ O2 [cytosol]. O2 transport  diffusion, spontaneous (no gene).
- H+ [extracellular space] + Phosphate [extracellular space] ⇌ H+ [cytosol] + Phosphate [cytosol]. Phosphate reversible transport via symport, encoded by CAURI_RS00885.
- H+ [extracellular space] + (R)-Pantothenate [extracellular space] ⇌ H+ [cytosol] + (R)-Pantothenate [cytosol]. Pantothenate reversible transport via proton symport, encoded by CAURI_RS04085.
- Sodium [extracellular space] + (R)-Pantothenate [extracellular space] ⇌ Sodium [cytosol] + (R)-Pantothenate [cytosol]. Pantothenate sodium symporter, encoded by CAURI_RS03260.
- H+ [extracellular space] + L-Proline [extracellular space] ⇌ H+ [cytosol] + L-Proline [cytosol]. L proline reversible transport via proton symport, encoded by putP or WP_010188356.1.
- Sodium [extracellular space] + L-Proline [extracellular space] → Sodium [cytosol] + L-Proline [cytosol]. Na+/Proline-L symporter, encoded by putP.
- H+ [extracellular space] + Putrescine [extracellular space] → H+ [cytosol] + Putrescine [cytosol]. Putrescine transport in via proton symport, reversible, no gene assigned.
- Spermidine [cytosol] + H+ [extracellular space] → H+ [cytosol] + Spermidine [extracellular space]. Spermidine transport out via proton antiport, encoded by CAURI_RS05335.
- 3 H+ [extracellular space] + Succinate [extracellular space] → 3 H+ [cytosol] + Succinate [cytosol]. Succintate transport via proton symport (3 H), encoded by CAURI_RS06880.
- H+ [extracellular space] + Succinate [extracellular space] ⇌ H+ [cytosol] + Succinate [cytosol]. Succinate transport via proton symport, encoded by CAURI_RS12035.
- Urea [extracellular space] ⇌ Urea [cytosol]. Urea transport via facilitate diffusion, encoded by CAURI_RS12480.
- H+ [extracellular space] + Uridine [extracellular space] → H+ [cytosol] + Uridine [cytosol]. Uridine transport in via proton symport, encoded by CAURI_RS09830.